One subsystem of PlantCoreMetabolism v1.3.0 (cropsinsilico/tissue-specific-FBA-models), a genome-scale metabolic model of an organism or community that the file does not name: 3 reactions.

reaction | equation | compartment | EC | gene rule | PMID
UDPKIN-RXN:NIL | 0.65 ATP + 0.5 UDP + 0.35 aATP + 0.15 H+ + 0.5 aUDP <-> 0.5 aUTP + 0.5 ADP + 0.5 UTP + 0.5 aADP | cytoplasm | 2.7.4.6 | - | -
UDPKIN-RXN:NIL | 0.19 aUDP + 0.9 ATP + 1.73 H+ + 0.1 aATP + 0.81 UDP <-> 0.8 ADP + 0.2 aADP + 0.18 UTP + 0.82 UTP | plastid | 2.7.4.6 | - | -
CTPSYN-RXN:CTP synthetase | 0.18 UTP + 0.82 UTP + L-Glutamine + 0.1 aATP + 0.9 ATP + H2O -> 0.79 CTP + Pi + L-Glutamate + 0.21 CTP + 0.2 aADP + 3.51 H+ + 0.8 ADP | plastid | 6.3.4.2 | - | -

Subsystem: pyrimidine ribonucleotides interconversion